SRR9222047.asm1 (Gibbons-Lab/2021_microbiome_course_data): Membrane Lipid Metabolism
Organism: an organism or community that the file does not name
15 reactions and 8 genes.
The model file names no subsystems; reactions are grouped by the subsystem or pathway that their identifiers have in BiGG, VMH, KEGG or MetaCyc, so a group may be only a fragment of its pathway.

1. Acetyl-CoA C-acetyltransferase (ACACT1r), EC 2.3.1.9
   2 Acetyl-CoA <=> Acetoacetyl-CoA + CoA  (cytosol)

2. Acetyl-CoA carboxylase (ACCOAC), EC 6.4.1.2
   Acetyl-CoA + ATP + Bicarbonate => ADP + H+ + Malonyl CoA + Phosphate  (cytosol)
   Genes: k141_35_17 or k141_35_19 or k141_35_20 or k141_35_21 or k141_36_17 or (k141_35_17 and k141_35_19) or (k141_35_19 and k141_35_20) or (k141_35_19 and k141_35_21) or (k141_35_19 and k141_35_20 and k141_35_21) or (k141_35_17 and k141_35_19 and k141_35_20 and k141_35_21) or (k141_35_19 and k141_35_20 and k141_35_21 and k141_36_17) or (k141_35_17 and k141_35_19 and k141_35_20 and k141_35_21 and k141_36_17)

3. Malonyl-CoA-ACP transacylase (MCOATA), EC 2.3.1.-, 2.3.1.0, 2.3.1.39, 2.3.1.85, 2.3.1.86
   Acyl carrier protein + Malonyl CoA <=> CoA + Malonyl-[acyl-carrier protein]  (cytosol)
   Genes: k141_14_8 or k141_35_14 or (k141_14_8 and k141_35_14)

4. Acyl-CoA dehydrogenase (butanoyl-CoA) (ACOAD1f), EC 1.3.3.6, 1.3.8.1, 1.3.8.7, 1.3.99.-, 1.3.99.3
   Butanoyl-CoA + FAD => Crotonoyl-CoA + FADH2  (cytosol)

5. 3-hydroxyacyl-CoA dehydratase (3-hydroxybutanoyl-CoA) (ECOAH1), EC 4.2.1.150, 4.2.1.17, 4.2.1.55
   (S)-3-Hydroxybutanoyl-CoA <=> Crotonoyl-CoA + H2O  (cytosol)
   Genes: k141_35_9

6. 3-cis-2-trans-enoyl-CoA isomerase (CTECOAI6), EC 5.3.3.8
   Tetradecenoyl-CoA (n-C14:1CoA) <=> Trans-Tetradec-2-enoyl-CoA  (cytosol)
   Genes: k141_35_9

7. 3-cis-2-trans-enoyl-CoA isomerase (CTECOAI7), EC 5.3.3.8
   Hexadecenoyl-CoA (n-C16:1CoA) <=> Trans-Hexadec-2-enoyl-CoA  (cytosol)
   Genes: k141_35_9

8. 3-hydroxyacyl-CoA dehydratase (3-hydroxyhexadecanoyl-CoA) (ECOAH7), EC 4.2.1.17, 4.2.1.74
   (S)-3-Hydroxyhexadecanoyl-CoA <=> H2O + Trans-Hexadec-2-enoyl-CoA  (cytosol)
   Genes: k141_35_9

9. 3-cis-2-trans-enoyl-CoA isomerase (CTECOAI8), EC 5.3.3.8
   Octadecenoyl-CoA (n-C18:1CoA) <=> Trans-Octadec-2-enoyl-CoA  (cytosol)
   Genes: k141_35_9

10. 3-hydroxyacyl-CoA dehydratase (3-hydroxyoctadecanoyl-CoA) (ECOAH8), EC 4.2.1.134, 4.2.1.17
   (S)-3-Hydroxyoctadecanoyl-CoA <=> H2O + Trans-Octadec-2-enoyl-CoA  (cytosol)
   Genes: k141_35_9

11. 3-hydroxyacyl-CoA dehydratase (3-hydroxyhexanoyl-CoA) (ECOAH2), EC 4.2.1.17, 4.2.1.74
   (S)-3-Hydroxyhexanoyl-CoA <=> H2O + Trans-Hex-2-enoyl-CoA  (cytosol)
   Genes: k141_35_9

12. 3-hydroxyacyl-CoA dehydratase (3-hydroxyoctanoyl-CoA) (ECOAH3), EC 4.2.1.17, 4.2.1.74
   (S)-3-Hydroxyoctanoyl-CoA <=> H2O + Trans-Oct-2-enoyl-CoA  (cytosol)
   Genes: k141_35_9

13. 3-hydroxyacyl-CoA dehydratase (3-hydroxydecanoyl-CoA) (ECOAH4), EC 4.2.1.17, 4.2.1.74
   (S)-3-Hydroxydecanoyl-CoA <=> Trans-Dec-2-enoyl-CoA + H2O  (cytosol)
   Genes: k141_35_9

14. 3-hydroxyacyl-CoA dehydratase (3-hydroxydodecanoyl-CoA) (ECOAH5), EC 4.2.1.17, 4.2.1.74
   (S)-3-Hydroxydodecanoyl-CoA <=> Trans-Dodec-2-enoyl-CoA + H2O  (cytosol)
   Genes: k141_35_9

15. 3-hydroxyacyl-CoA dehydratase (3-hydroxypentanoyl-CoA) (VECOAH)
   3-Hydroxypentoyl-CoA <=> H2O + Pent-2-enoyl-CoA  (cytosol)
   Genes: k141_35_9

Genes: k141_35_17, k141_35_19, k141_35_20, k141_35_21, k141_36_17, k141_35_9, k141_14_8, k141_35_14